A KEGG organism pathway
Organism: Acinetobacter sp. LoGeW2-3 (Prokaryotes > Bacteria > other Gammaproteobacteria > Acinetobacter)
Derived from the reference map by orthology, which does not show that the pathway is active here.
Only part of this genome's gene assignments is listed here.

Reactions:
* UDP-glucose => UDP-glucuronate. UDP-glucose + H2O + 2 NAD+ <=> UDP-glucuronate + 2 NADH + 2 H+ (R00286, EC 1.1.1.22). Catalysed by UDPglucose 6-dehydrogenase: BS636_05825.

Name of this pathway: Ascorbate and aldarate metabolism - Acinetobacter sp. LoGeW2-3
KEGG pathway acig00053
Class: Metabolism > Carbohydrate metabolism
